iMK_draft04 (jdtibochab/sensitivityAnalysis): Glutamate Metabolism
Organism: an organism or community that the file does not name
3 reactions and 2 genes.
The model file names no subsystems; reactions are grouped by the subsystem or pathway that their identifiers have in BiGG, VMH, KEGG or MetaCyc, so a group may be only a fragment of its pathway.

reaction | equation | compartment | EC | gene rule | PMID
GLUN: Glutaminase | H2O + L-Glutamine => Ammonium + L-Glutamate | cytosol | 1.4.1.13, 1.4.7.1, 3.5.1.2 | CylT013064-RA | -
GLUNpp: Glutaminase | H2O + L-Glutamine => Ammonium + L-Glutamate | compartment p | 1.4.1.13, 1.4.7.1, 3.5.1.2 | CylT013064-RA | -
OPAH: 5-Oxoproline amidohydrolase (ATP-hydrolysing) (ir) | ATP C10H12N5O13P3 + 2 H2O + 5-Oxoproline => ADP C10H12N5O10P2 + H+ + L-Glutamate + Phosphate | cytosol | 3.5.2.9 | CylT006409-RA | -

Genes: CylT013064-RA, CylT006409-RA